One subsystem of AGORA2 Bacteroides sp 2 1 33B, a genome-scale metabolic model of Bacteroides sp 2 1 33B, version 2.01: 15 reactions and 14 genes.

reaction | equation | compartment | EC | gene rule | PMID
L-aspartate oxidase | L-aspartate + H2O + O2 => Hydrogen peroxide + Ammonium + Oxaloacetate | cytosol | 1.4.3.16 | 469589.3.peg.1552 | -
L-aspartate oxidase | L-aspartate + O2 => Hydrogen peroxide + H+ + Iminoaspartate | cytosol | 1.4.3.16 | 469589.3.1552.peg | -
quinolinate synthase | Dihydroxyacetone phosphate + Iminoaspartate => 2 H2O + phosphate + quinolinate(2-) | cytosol | 4.1.99.- | 469589.3.1570.peg | -
Nicotinate-Nucleotide Diphosphorylase (Carboxylating) | 2 H+ + 5-Phospho-alpha-D-ribose 1-diphosphate + quinolinate(2-) => CO2 + Nicotinate D-ribonucleotide + Diphosphate | cytosol | 2.4.2.19 | 469589.3.2662.peg | -
Nicotinate-Nucleotide Adenylyltransferase | ATP + H+ + Nicotinate D-ribonucleotide => Deamino-NAD+ + Diphosphate | cytosol | 2.7.7.1, 2.7.7.18 | 469589.3.3460.peg | -
NAD synthase (nh3) | ATP + Deamino-NAD+ + Ammonium => AMP + H+ + NAD+ + Diphosphate | cytosol | 6.3.1.5, 6.3.5.1 | 469589.3.3291.peg | -
NAD Synthase (Glutamine-Hydrolysing) | ATP + Deamino-NAD+ + L-glutamine + H2O => AMP + L-glutamate + H+ + NAD+ + Diphosphate | cytosol | 6.3.5.1 | 469589.3.peg.2088 or 469589.3.peg.3291 | -
Nicotinate-nucleotide dimethylbenzimidazole phosphoribosyltransferase | 5,6-Dimethylbenzimidazole + Nicotinate D-ribonucleotide => N1-(5-Phospho-alpha-D-ribosyl)-5,6-dimethylbenzimidazole + H+ + Nicotinate | cytosol | 2.4.2.21 | 469589.3.peg.3916 | -
nucleotide phosphatase | H+ + Nicotinate + alpha-D-Ribose 1-phosphate <=> Nicotinate D-ribonucleoside + phosphate | cytosol | 2.4.2.1 | 469589.3.peg.2694 or 469589.3.peg.454 | -
Nicotinate D-Ribonucleoside Kinase | ATP + Nicotinate D-ribonucleoside => ADP + H+ + Nicotinate D-ribonucleotide | cytosol | 2.7.1.173 | - | -
Nicotinate D-Ribonucleotide Phosphohydrolase | H2O + Nicotinate D-ribonucleotide => Nicotinate D-ribonucleoside + phosphate | cytosol | 3.1.3.-, 3.1.3.5 | 469589.3.peg.1262 or 469589.3.peg.2282 | -
L-aspartate oxidase | L-aspartate + FMN => Reduced FMN + H+ + Iminoaspartate | cytosol | 1.4.3.16 | 469589.3.peg.1552 | -
NAD Kinase | ATP + NAD+ => ADP + H+ + NADP+ | cytosol | 2.7.1.23 | 469589.3.peg.1155 | -
NAD kinase (dTTP) | dTTP + NAD+ => dTDP + H+ + NADP+ | cytosol | 2.7.1.23 | 469589.3.peg.1155 | -
Purine-Nucleoside Phosphorylase | phosphate + N-Ribosylnicotinamide <=> H+ + Nicotinamide + alpha-D-Ribose 1-phosphate | cytosol | 2.4.2.-, 2.4.2.1 | 469589.3.peg.2694 or 469589.3.peg.454 | -

Subsystem: NAD metabolism